Vitamin B6 metabolism - Geobacillus thermoleovorans CCB_US3_UF5
KEGG pathway gte00750
Organism: Geobacillus thermoleovorans CCB_US3_UF5 (Prokaryotes > Bacteria > Bacilli > Geobacillus)
Genes are placed on KEGG's reference pathway by orthology. The organism may not use every step.
Only part of this genome's gene assignments is listed here.
Class: Metabolism > Metabolism of cofactors and vitamins

Reactions
O-Phospho-4-hydroxy-L-threonine => 4-Hydroxy-L-threonine. O-Phospho-4-hydroxy-L-threonine + H2O <=> 4-Hydroxy-L-threonine + Orthophosphate (R05086, EC 4.2.3.1). Catalysed by threonine synthase: GTCCBUS3UF5_20510, GTCCBUS3UF5_33180.
